Cardiolipin Biosynthesis CL(18:1(11Z)/22:6(4Z,7Z,10Z,13Z,16Z,19Z)/20:4(5Z,8Z,11Z,14Z)/22:6(4Z,7Z,10Z,13Z,16Z,19Z)) (SMP0079068, PW080084)

Organism: Bos taurus
Category: Metabolic

Reactions and transport
1. NADH + Dihydroxyacetone phosphate + Hydrogen Ion => NAD + Glycerol 3-phosphate; enzyme: Glycerol-3-phosphate dehydrogenase [NAD(+)], cytoplasmic (GPD1)
2. Glycerol 3-phosphate + cis-Vaccenoyl-CoA => Coenzyme A + LPA(18:1(11Z)/0:0); enzyme: Dihydroxyacetone phosphate acyltransferase (GNPAT)
3. Docosahexaenoyl-CoA + LPA(18:1(11Z)/0:0) => Coenzyme A + PA(18:1(11Z)/22:6(4Z,7Z,10Z,13Z,16Z,19Z)); enzyme: 1-acyl-sn-glycerol-3-phosphate acyltransferase delta (AGPAT4)
4. Transport: PA(18:1(11Z)/22:6(4Z,7Z,10Z,13Z,16Z,19Z)) [Mitochondrial Outer Membrane] => PA(18:1(11Z)/22:6(4Z,7Z,10Z,13Z,16Z,19Z)) [Mitochondrial Inner Membrane]
5. Cytidine triphosphate + PA(18:1(11Z)/22:6(4Z,7Z,10Z,13Z,16Z,19Z)) => CDP-DG(18:1(11Z)/22:6(4Z,7Z,10Z,13Z,16Z,19Z)) + Pyrophosphate; enzyme: Phosphatidate cytidylyltransferase 2 (CDS2); EC 2.7.7.41
6. CDP-DG(18:1(11Z)/22:6(4Z,7Z,10Z,13Z,16Z,19Z)) + Glycerol 3-phosphate => Cytidine monophosphate + PGP(18:1(11Z)/22:6(4Z,7Z,10Z,13Z,16Z,19Z)); enzyme: CDP-diacylglycerol--glycerol-3-phosphate 3-phosphatidyltransferase, mitochondrial (PGS1); EC 2.7.8.5
7. Water + PGP(18:1(11Z)/22:6(4Z,7Z,10Z,13Z,16Z,19Z)) => Phosphate + PG(18:1(11Z)/22:6(4Z,7Z,10Z,13Z,16Z,19Z)); enzyme: Protein tyrosine phosphatase, mitochondrial 1 (PTPMT1)
8. CDP-DG(20:4(5Z,8Z,11Z,14Z)/22:6(4Z,7Z,10Z,13Z,16Z,19Z)) + PG(18:1(11Z)/22:6(4Z,7Z,10Z,13Z,16Z,19Z)) => Cytidine monophosphate + CL(18:1(11Z)/22:6(4Z,7Z,10Z,13Z,16Z,19Z)/20:4(5Z,8Z,11Z,14Z)/22:6(4Z,7Z,10Z,13Z,16Z,19Z)); enzyme: CRLS1 protein (CRLS1)

Linked pathways
Glycolysis via Dihydroxyacetone phosphate

Proteins
Glycerol-3-phosphate dehydrogenase [NAD(+)], cytoplasmic (GPD1, Q5EA88); Phosphatidate cytidylyltransferase 2 (CDS2, A0JNC1); Dihydroxyacetone phosphate acyltransferase (GNPAT, A4IF87); CDP-diacylglycerol--glycerol-3-phosphate 3-phosphatidyltransferase, mitochondrial (PGS1, Q2KJ28); CRLS1 protein (CRLS1, A5PJS7); Protein tyrosine phosphatase, mitochondrial 1 (PTPMT1, Q2NKZ7); 1-acyl-sn-glycerol-3-phosphate acyltransferase delta (AGPAT4, Q5E9R2)

Metabolites
CDP-DG(18:1(11Z)/22:6(4Z,7Z,10Z,13Z,16Z,19Z)); CDP-DG(20:4(5Z,8Z,11Z,14Z)/22:6(4Z,7Z,10Z,13Z,16Z,19Z)); CL(18:1(11Z)/22:6(4Z,7Z,10Z,13Z,16Z,19Z)/20:4(5Z,8Z,11Z,14Z)/22:6(4Z,7Z,10Z,13Z,16Z,19Z)); Coenzyme A; Cytidine monophosphate; Cytidine triphosphate; Dihydroxyacetone phosphate; Docosahexaenoyl-CoA; Glycerol 3-phosphate; Hydrogen Ion; LPA(18:1(11Z)/0:0); NAD; NADH; PA(18:1(11Z)/22:6(4Z,7Z,10Z,13Z,16Z,19Z)); PG(18:1(11Z)/22:6(4Z,7Z,10Z,13Z,16Z,19Z)); PGP(18:1(11Z)/22:6(4Z,7Z,10Z,13Z,16Z,19Z)); Phosphate; Pyrophosphate; Water; cis-Vaccenoyl-CoA

Description
Cardiolipin (CL) is an important component of the inner mitochondrial membrane where it constitutes about 20% of the total lipid composition. It is essential for the optimal function of numerous enzymes that are involved in mitochondrial energy metabolism. (Wikipedia) Cardiolipin biosynthesis occurs mainly in the mitochondria, but there also exists an alternative synthesis route for CDP-diacylglycerol that takes place in the endoplasmic reticulum. This second route may supplement this pathway. All membrane-localized enzymes are coloured dark green in the image. First, dihydroxyacetone phosphate (or glycerone phosphate) from glycolysis is used by the cytosolic enzyme glycerol-3-phosphate dehydrogenase [NAD(+)] to synthesize sn-glycerol 3-phosphate. Second, the mitochondrial outer membrane enzyme glycerol-3-phosphate acyltransferase esterifies an acyl-group to the sn-1 position of sn-glycerol 3-phosphate to form 1-acyl-sn-glycerol 3-phosphate (lysophosphatidic acid or LPA). Third, the enzyme 1-acyl-sn-glycerol-3-phosphate acyltransferase converts LPA into phosphatidic acid (PA or 1,2-diacyl-sn-glycerol 3-phosphate) by esterifying an acyl-group to the sn-2 position of the glycerol backbone. PA is then transferred to the inner mitochondrial membrane to continue cardiolipin synthesis. Fourth, magnesium-dependent phosphatidate cytidylyltransferase catalyzes the conversion of PA into CDP-diacylglycerol. Fifth, CDP-diacylglycerol--glycerol-3-phosphate 3-phosphatidyltransferase synthesizes phosphatidylglycerophosphate (PGP). Sixth, phosphatidylglycerophosphatase and protein-tyrosine phosphatase dephosphorylates PGP to form phosphatidylglycerol (PG). Last, cardiolipin synthase catalyzes the synthesis of cardiolipin by transferring a phosphatidyl group from a second CDP-diacylglycerol to PG. It requires a divalent metal cation cofactor.